Microbial metabolism in diverse environments - Pantoea agglomerans C410P1 (part 2 of 2)
KEGG pathway pagc01120
Organism: Pantoea agglomerans C410P1 (Prokaryotes > Bacteria > Enterobacteria > Pantoea)
Derived from the reference map by orthology, which does not show that the pathway is active here.

## Further reactions
  Uroporphyrinogen III <=> Precorrin 2. 2 S-Adenosyl-L-methionine + Uroporphyrinogen III <=> 2 S-Adenosyl-L-homocysteine + Precorrin 2 (R03194, EC 2.1.1.107). Catalysed by uroporphyrin-III C-methyltransferase / precorrin-2 dehydrogenase / sirohydrochlorin ferrochelatase: BEE12_02815; uroporphyrin-III C-methyltransferase: BEE12_07515.
  Precorrin 2 <=> Sirohydrochlorin. Precorrin 2 + NAD+ <=> Sirohydrochlorin + NADH + H+ (R03947, EC 1.3.1.76). Catalysed by uroporphyrin-III C-methyltransferase / precorrin-2 dehydrogenase / sirohydrochlorin ferrochelatase: BEE12_02815.
  Isocitrate <=> Glyoxylate. Isocitrate <=> Succinate + Glyoxylate (R00479, EC 4.1.3.1). Catalysed by isocitrate/methylisocitrate lyase: BEE12_07960.
  3-Phospho-D-glycerate <=> 3-Phosphonooxypyruvate. 3-Phospho-D-glycerate + NAD+ <=> 3-Phosphonooxypyruvate + NADH + H+ (R01513, EC 1.1.1.95). Catalysed by D-3-phosphoglycerate dehydrogenase / 2-oxoglutarate reductase: BEE12_03265, BEE12_19520.
  Glycerone phosphate <=> Methylglyoxal. Glycerone phosphate <=> Methylglyoxal + Orthophosphate (R01016, EC 4.2.3.3). Catalysed by methylglyoxal synthase: BEE12_13690.
  D-Fructose 6-phosphate <=> D-Erythrose 4-phosphate. D-Fructose 6-phosphate + Orthophosphate <=> Acetyl phosphate + D-Erythrose 4-phosphate + H2O (R00761, EC 4.1.2.22). Catalysed by xylulose-5-phosphate/fructose-6-phosphate phosphoketolase: BEE12_05945.
  D-Ribose 5-phosphate <=> 5-Phospho-alpha-D-ribose 1-diphosphate. ATP + D-Ribose 5-phosphate <=> AMP + 5-Phospho-alpha-D-ribose 1-diphosphate (R01049, EC 2.7.6.1). Catalysed by ribose-phosphate pyrophosphokinase: BEE12_15025.
  L-Serine <=> O-Acetyl-L-serine. L-Serine + Acetyl-CoA <=> O-Acetyl-L-serine + CoA (R00586, EC 2.3.1.30). Catalysed by serine O-acetyltransferase: BEE12_06310.
  Hydrogen sulfide + O-Acetyl-L-serine <=> Acetate + L-Cysteine. O-Acetyl-L-serine + Hydrogen sulfide <=> L-Cysteine + Acetate (R00897, EC 2.5.1.47). Catalysed by cysteine synthase: BEE12_01650, BEE12_11625.
  L-Serine <=> 5,10-Methylenetetrahydromethanopterin. L-Serine + 5,6,7,8-Tetrahydromethanopterin <=> 5,10-Methylenetetrahydromethanopterin + Glycine + H2O (R09099, EC 2.1.2.1). Catalysed by glycine hydroxymethyltransferase: BEE12_02135.
  2-Phospho-D-glycerate <=> 3-Phospho-D-glycerate (R01518, EC 5.4.2.11). Catalysed by 2,3-bisphosphoglycerate-dependent phosphoglycerate mutase: gpmA (BEE12_12665); 2,3-bisphosphoglycerate-dependent phosphoglycerate mutase: BEE12_10030.
  alpha-D-Glucose 6-phosphate <=> beta-D-Fructose 6-phosphate (R02740, EC 5.3.1.9). Catalysed by glucose-6-phosphate isomerase: BEE12_08000.
  4-Hydroxybenzoate <=> Phenol. 4-Hydroxybenzoate <=> Phenol + CO2 (R01238, EC 4.1.1.61). Catalysed by flavin prenyltransferase: BEE12_01205.
  3,4-Dihydroxybenzoate <=> 3-Carboxy-cis,cis-muconate. 3,4-Dihydroxybenzoate + Oxygen <=> 3-Carboxy-cis,cis-muconate (R01631, EC 1.13.11.3). Catalysed by protocatechuate 3,4-dioxygenase, alpha subunit: BEE12_22255; protocatechuate 3,4-dioxygenase, beta subunit: BEE12_22260.
  Formate <=> CO2. Formate + NAD+ <=> H+ + CO2 + NADH (R00519, EC 1.17.1.9). Catalysed by formate dehydrogenase major subunit: BEE12_20230; formate dehydrogenase iron-sulfur subunit: BEE12_07155; formate dehydrogenase subunit gamma: BEE12_07150.
  S-(Hydroxymethyl)glutathione <=> S-Formylglutathione. S-(Hydroxymethyl)glutathione + NAD+ <=> S-Formylglutathione + NADH + H+ (R06983, EC 1.1.1.284). Catalysed by S-(hydroxymethyl)glutathione dehydrogenase / alcohol dehydrogenase: BEE12_00755.
  S-Formylglutathione <=> Formate. S-Formylglutathione + H2O <=> Formate + Glutathione (R00527, EC 3.1.2.12). Catalysed by S-formylglutathione hydrolase: BEE12_00760.
  D-Gluconic acid <=> 6-Phospho-D-gluconate. ATP + D-Gluconic acid <=> ADP + 6-Phospho-D-gluconate (R01737, EC 2.7.1.12). Catalysed by gluconokinase: gntK (BEE12_05410).
  D-Gluconic acid <=> 2-Keto-D-gluconic acid. D-Gluconic acid + NADP+ <=> 2-Keto-D-gluconic acid + NADPH + H+ (R01739, EC 1.1.1.215). Catalysed by glyoxylate/hydroxypyruvate/2-ketogluconate reductase: BEE12_06945.
  D-Gluconic acid <=> 2-Keto-D-gluconic acid. D-Gluconic acid + FAD <=> 2-Keto-D-gluconic acid + FADH2 (R01741, EC 1.1.99.3). Catalysed by gluconate 2-dehydrogenase alpha chain: BEE12_08335, BEE12_09545; gluconate 2-dehydrogenase gamma chain: BEE12_08330, BEE12_09540.
  2-Dehydro-3-deoxy-D-gluconate <=> (4S)-4,6-Dihydroxy-2,5-dioxohexanoate. 2-Dehydro-3-deoxy-D-gluconate + NAD+ <=> (4S)-4,6-Dihydroxy-2,5-dioxohexanoate + NADH + H+ (R01542, EC 1.1.1.127). Catalysed by 2-dehydro-3-deoxy-D-gluconate 5-dehydrogenase: BEE12_15305.
  L-Aspartate 4-semialdehyde <=> (2S,4S)-4-Hydroxy-2,3,4,5-tetrahydrodipicolinate. L-Aspartate 4-semialdehyde + Pyruvate <=> (2S,4S)-4-Hydroxy-2,3,4,5-tetrahydrodipicolinate + H2O (R10147, EC 4.3.3.7). Catalysed by 4-hydroxy-tetrahydrodipicolinate synthase: BEE12_01825, BEE12_16500.
  L-2,4-Diaminobutanoate <=> 1,3-Diaminopropane. L-2,4-Diaminobutanoate <=> 1,3-Diaminopropane + CO2 (R07650, EC 4.1.1.86). Catalysed by L-2,4-diaminobutyrate decarboxylase: BEE12_20120.
  3-Hydroxypimeloyl-CoA <=> 3-Oxopimeloyl-CoA. 3-Hydroxypimeloyl-CoA + NAD+ <=> 3-Oxopimeloyl-CoA + NADH + H+ (R05305, EC 1.1.1.35). Catalysed by 3-hydroxyacyl-CoA dehydrogenase / enoyl-CoA hydratase / 3-hydroxybutyryl-CoA epimerase: BEE12_01355; 3-hydroxyacyl-CoA dehydrogenase / enoyl-CoA hydratase / 3-hydroxybutyryl-CoA epimerase / enoyl-CoA isomerase: BEE12_07725.
  3-Oxopimeloyl-CoA <=> Glutaryl-CoA. 3-Oxopimeloyl-CoA + CoA <=> Glutaryl-CoA + Acetyl-CoA (R05586, EC 2.3.1.16). Catalysed by acetyl-CoA acyltransferase: BEE12_01360, fadA.
  Xanthine <=> Urate. Xanthine + NAD+ + H2O <=> Urate + NADH + H+ (R02103, EC 1.17.1.4). Catalysed by xanthine dehydrogenase YagS FAD-binding subunit: BEE12_21215; xanthine dehydrogenase small subunit: BEE12_16835; xanthine dehydrogenase YagT iron-sulfur-binding subunit: BEE12_21220.
  5-Hydroxyisourate <=> 5-Hydroxy-2-oxo-4-ureido-2,5-dihydro-1H-imidazole-5-carboxylate. 5-Hydroxyisourate + H2O <=> 5-Hydroxy-2-oxo-4-ureido-2,5-dihydro-1H-imidazole-5-carboxylate (R06601, EC 3.5.2.17). Catalysed by 5-hydroxyisourate hydrolase: BEE12_11000, BEE12_16675, BEE12_19995.
  5-Hydroxy-2-oxo-4-ureido-2,5-dihydro-1H-imidazole-5-carboxylate <=> (S)-Allantoin. 5-Hydroxy-2-oxo-4-ureido-2,5-dihydro-1H-imidazole-5-carboxylate <=> (S)-Allantoin + CO2 (R06604, EC 4.1.1.97). Catalysed by 2-oxo-4-hydroxy-4-carboxy-5-ureidoimidazoline decarboxylase: BEE12_10995.
  Ammonia <=> L-Glutamine. ATP + L-Glutamate + Ammonia <=> ADP + Orthophosphate + L-Glutamine (R00253, EC 6.3.1.2). Catalysed by glutamine synthetase: BEE12_06585.
  Allantoate <=> (S)-Ureidoglycine. Allantoate + H2O <=> (S)-Ureidoglycine + Ammonia + CO2 (R02423, EC 3.5.3.9). Catalysed by allantoate deiminase: BEE12_10990.
  (S)-Allantoin <=> (R)(-)-Allantoin (R03925, EC 5.1.99.3). Catalysed by allantoin racemase: BEE12_10930.
  Urate <=> 5-Hydroxyisourate. Urate + NADH + H+ + Oxygen <=> 5-Hydroxyisourate + NAD+ + H2O (R09514, EC 1.14.13.113). Catalysed by FAD-dependent urate hydroxylase: BEE12_16815.
  3'-Phosphoadenylyl sulfate <=> Adenylyl sulfate. 3'-Phosphoadenylyl sulfate + H2O <=> Adenylyl sulfate + Orthophosphate (R00508, EC 3.1.3.7). Catalysed by 3'(2'), 5'-bisphosphate nucleotidase: BEE12_04350.
  O-Succinyl-L-homoserine + Hydrogen sulfide <=> L-Homocysteine + Succinate (R01288, EC 2.5.1.48). Catalysed by cystathionine gamma-synthase: BEE12_06165.
  3-Oxoadipate <=> 3-Oxoadipyl-CoA. Succinyl-CoA + 3-Oxoadipate <=> Succinate + 3-Oxoadipyl-CoA (R02990, EC 2.8.3.6). Catalysed by 3-oxoadipate CoA-transferase, alpha subunit: BEE12_22225.
  Thiosulfate <=> Sulfite. Thiosulfate + Cyanide ion <=> Sulfite + Thiocyanate (R01931, EC 2.8.1.1). Catalysed by thiosulfate/3-mercaptopyruvate sulfurtransferase: BEE12_02070; thiosulfate sulfurtransferase: BEE12_05300.
  D-Glucose 1-phosphate <=> UDP-glucose. UTP + D-Glucose 1-phosphate <=> Diphosphate + UDP-glucose (R00289, EC 2.7.7.9). Catalysed by UTP--glucose-1-phosphate uridylyltransferase: BEE12_00470, BEE12_17610.
  UDP-glucose <=> UDP-glucuronate. UDP-glucose + H2O + 2 NAD+ <=> UDP-glucuronate + 2 NADH + 2 H+ (R00286, EC 1.1.1.22). Catalysed by UDPglucose 6-dehydrogenase: BEE12_17605.
  O-Phospho-L-serine <=> L-Serine. O-Phospho-L-serine + H2O <=> L-Serine + Orthophosphate (R00582, EC 3.1.3.3). Catalysed by phosphoserine phosphatase: BEE12_09920.
  (R)-Lactate <=> Pyruvate. (R)-Lactate + NAD+ <=> Pyruvate + NADH + H+ (R00704, EC 1.1.1.28). Catalysed by D-lactate dehydrogenase (quinone): BEE12_12895; D-lactate dehydrogenase: BEE12_17155.
  Ethanol <=> Acetaldehyde. Ethanol + NADP+ <=> Acetaldehyde + NADPH + H+ (R00746, EC 1.1.1.2). Catalysed by alcohol/geraniol dehydrogenase (NADP+): BEE12_23075; alcohol dehydrogenase (NADP+): BEE12_08155, BEE12_20980.
  Ethanol <=> Acetaldehyde. Ethanol + NAD+ <=> Acetaldehyde + NADH + H+ (R00754, EC 1.1.1.1). Catalysed by S-(hydroxymethyl)glutathione dehydrogenase / alcohol dehydrogenase: BEE12_00755; acetaldehyde dehydrogenase / alcohol dehydrogenase: BEE12_17585; alcohol dehydrogenase, propanol-preferring: BEE12_18030.
  D-Fructose 1-phosphate <=> Glycerone phosphate. D-Fructose 1-phosphate <=> Glycerone phosphate + D-Glyceraldehyde (R02568, EC 4.1.2.13). Catalysed by fructose-bisphosphate aldolase, class II: BEE12_03295, BEE12_09705, BEE12_16440.
  D-Glucose 1-phosphate <=> alpha-D-Glucose. D-Glucose 1-phosphate + H2O <=> alpha-D-Glucose + Orthophosphate (R00947, EC 3.1.3.10). Catalysed by glucose-1-phosphatase: BEE12_13740; glucose-1-phosphatase: BEE12_06575.
  alpha-D-Glucose <=> beta-D-Glucose (R01602, EC 5.1.3.3). Catalysed by aldose 1-epimerase: BEE12_12670.
  beta-D-Glucose <=> D-Glucono-1,5-lactone. beta-D-Glucose + NAD+ <=> D-Glucono-1,5-lactone + NADH + H+ (R01520, EC 1.1.1.47). Catalysed by glucose 1-dehydrogenase: BEE12_19490.
  beta-D-Glucose <=> D-Glucono-1,5-lactone. beta-D-Glucose + NADP+ <=> D-Glucono-1,5-lactone + NADPH + H+ (R01521, EC 1.1.1.47). Catalysed by glucose 1-dehydrogenase: BEE12_19490.
  beta-D-Glucose <=> beta-D-Glucose 6-phosphate. ATP + beta-D-Glucose <=> ADP + beta-D-Glucose 6-phosphate (R01600, EC 2.7.1.2). Catalysed by glucokinase: BEE12_01530.
  alpha-D-Glucose <=> alpha-D-Glucose 6-phosphate. ATP + alpha-D-Glucose <=> ADP + alpha-D-Glucose 6-phosphate (R01786, EC 2.7.1.2). Catalysed by glucokinase: BEE12_01530.
  D-Glucose 1-phosphate <=> alpha-D-Glucose 6-phosphate (R00959, EC 5.4.2.2). Catalysed by phosphoglucomutase: BEE12_12440.
  Butanal <=> Butanoyl-CoA. Butanal + CoA + NAD+ <=> Butanoyl-CoA + NADH + H+ (R01172, EC 1.2.1.10). Catalysed by acetaldehyde dehydrogenase / alcohol dehydrogenase: BEE12_17585.
  myo-Inositol <=> 2,4,6/3,5-Pentahydroxycyclohexanone. myo-Inositol + NAD+ <=> 2,4,6/3,5-Pentahydroxycyclohexanone + NADH + H+ (R01183, EC 1.1.1.18). Catalysed by myo-inositol 2-dehydrogenase / D-chiro-inositol 1-dehydrogenase: BEE12_05560, BEE12_20035, BEE12_20825, BEE12_23580.
  2,4,6/3,5-Pentahydroxycyclohexanone <=> 3D-3,5/4-Trihydroxycyclohexane-1,2-dione. 2,4,6/3,5-Pentahydroxycyclohexanone <=> 3D-3,5/4-Trihydroxycyclohexane-1,2-dione + H2O (R02782, EC 4.2.1.44). Catalysed by inosose dehydratase: BEE12_05555, BEE12_08515.
  3D-3,5/4-Trihydroxycyclohexane-1,2-dione <=> 5-Deoxy-D-glucuronate. 3D-3,5/4-Trihydroxycyclohexane-1,2-dione + H2O <=> 5-Deoxy-D-glucuronate (R08603, EC 3.7.1.22). Catalysed by 3D-(3,5/4)-trihydroxycyclohexane-1,2-dione acylhydrolase (decyclizing): BEE12_05565.
  5-Deoxy-D-glucuronate <=> 2-Deoxy-5-keto-D-gluconic acid (R08503, EC 5.3.1.30). Catalysed by 5-deoxy-glucuronate isomerase: BEE12_05580.
  2-Deoxy-5-keto-D-gluconic acid <=> 2-Deoxy-5-keto-D-gluconic acid 6-phosphate. 2-Deoxy-5-keto-D-gluconic acid + ATP <=> 2-Deoxy-5-keto-D-gluconic acid 6-phosphate + ADP (R05661, EC 2.7.1.92). Catalysed by 5-dehydro-2-deoxygluconokinase: BEE12_05570.
  Benzoyl phosphate <=> Benzoate. Benzoyl phosphate + H2O <=> Benzoate + Orthophosphate (R01421, EC 3.6.1.7). Catalysed by acylphosphatase: BEE12_13715.
  D-Glucuronate <=> D-Fructuronate (R01482, EC 5.3.1.12). Catalysed by glucuronate isomerase: BEE12_04115.
  Pyridoxine <=> Pyridoxal. Pyridoxine + NADP+ <=> Pyridoxal + NADPH + H+ (R01708, EC 1.1.1.65). Catalysed by pyridoxine 4-dehydrogenase: BEE12_21450.
  Pyridoxamine <=> Pyridoxal. Pyridoxamine + H2O + Oxygen <=> Pyridoxal + Ammonia + Hydrogen peroxide (R01710, EC 1.4.3.5). Catalysed by pyridoxamine 5'-phosphate oxidase: BEE12_15785, BEE12_23320.
  Pyridoxine <=> Pyridoxal. Pyridoxine + Oxygen <=> Pyridoxal + Hydrogen peroxide (R01711, EC 1.4.3.5). Catalysed by pyridoxamine 5'-phosphate oxidase: BEE12_15785, BEE12_23320.
  L-Homoserine <=> O-Phospho-L-homoserine. ATP + L-Homoserine <=> ADP + O-Phospho-L-homoserine (R01771, EC 2.7.1.39). Catalysed by homoserine kinase: BEE12_10060.
  O-Phospho-L-homoserine <=> L-Threonine. O-Phospho-L-homoserine + H2O <=> L-Threonine + Orthophosphate (R01466, EC 4.2.3.1). Catalysed by threonine synthase: BEE12_10065.
  L-Threonine <=> Glycine. L-Threonine <=> Glycine + Acetaldehyde (R00751, EC 4.1.2.48). Catalysed by threonine aldolase: BEE12_13335.
  L-Homoserine <=> L-Aspartate 4-semialdehyde. L-Homoserine + NAD+ <=> L-Aspartate 4-semialdehyde + NADH + H+ (R01773, EC 1.1.1.3). Catalysed by bifunctional aspartokinase / homoserine dehydrogenase 1: BEE12_10055; bifunctional aspartokinase / homoserine dehydrogenase 2: BEE12_06160.
  L-Homoserine <=> L-Aspartate 4-semialdehyde. L-Homoserine + NADP+ <=> L-Aspartate 4-semialdehyde + NADPH + H+ (R01775, EC 1.1.1.3). Catalysed by bifunctional aspartokinase / homoserine dehydrogenase 1: BEE12_10055; bifunctional aspartokinase / homoserine dehydrogenase 2: BEE12_06160.
  L-Homoserine <=> O-Succinyl-L-homoserine. Succinyl-CoA + L-Homoserine <=> CoA + O-Succinyl-L-homoserine (R01777, EC 2.3.1.46). Catalysed by homoserine O-succinyltransferase/O-acetyltransferase: BEE12_07950.
  L-Rhamnose <=> L-Rhamnulose (R02437, EC 5.3.1.14). Catalysed by L-rhamnose isomerase: BEE12_16960.
  L-Rhamnulose <=> L-Rhamnulose 1-phosphate. ATP + L-Rhamnulose <=> ADP + L-Rhamnulose 1-phosphate (R03014, EC 2.7.1.5). Catalysed by rhamnulokinase: BEE12_16965.
  L-Rhamnulose 1-phosphate <=> (S)-Lactaldehyde + Glycerone phosphate. L-Rhamnulose 1-phosphate <=> Glycerone phosphate + (S)-Lactaldehyde (R02263, EC 4.1.2.19). Catalysed by rhamnulose-1-phosphate aldolase: BEE12_16955.
  (S)-Lactaldehyde <=> (S)-Lactate. (S)-Lactaldehyde + NAD+ + H2O <=> (S)-Lactate + NADH + H+ (R01446, EC 1.2.1.22). Catalysed by lactaldehyde dehydrogenase / glycolaldehyde dehydrogenase: BEE12_16995.
  D-Mannonate <=> D-Fructuronate. D-Mannonate + NAD+ <=> D-Fructuronate + NADH + H+ (R02454, EC 1.1.1.57). Catalysed by fructuronate reductase: BEE12_00635.
  N-Succinyl-LL-2,6-diaminoheptanedioate <=> LL-2,6-Diaminoheptanedioate. N-Succinyl-LL-2,6-diaminoheptanedioate + H2O <=> Succinate + LL-2,6-Diaminoheptanedioate (R02734, EC 3.5.1.18). Catalysed by succinyl-diaminopimelate desuccinylase: BEE12_01790.
  LL-2,6-Diaminoheptanedioate <=> meso-2,6-Diaminoheptanedioate (R02735, EC 5.1.1.7). Catalysed by diaminopimelate epimerase: BEE12_07540.
  meso-2,6-Diaminoheptanedioate <=> L-Lysine. meso-2,6-Diaminoheptanedioate <=> L-Lysine + CO2 (R00451, EC 4.1.1.20). Catalysed by diaminopimelate decarboxylase: BEE12_03130.
  Oxamate + Carbamoyl phosphate <=> Oxalureate. Carbamoyl phosphate + Oxamate <=> Orthophosphate + Oxalureate (R02937, EC 2.1.3.5). Catalysed by oxamate carbamoyltransferase: BEE12_10945.
  D-Fructose <=> D-Fructose 1-phosphate. Protein N(pi)-phospho-L-histidine + D-Fructose <=> Protein histidine + D-Fructose 1-phosphate (R03232, EC 2.7.1.202). Catalysed by fructose PTS system EIIA component: BEE12_09715; fructose PTS system EIIBC or EIIC component: BEE12_00800, BEE12_09710.
  2-Carboxy-2,5-dihydro-5-oxofuran-2-acetate <=> 3-Carboxy-cis,cis-muconate (R03307, EC 5.5.1.2). Catalysed by 3-carboxy-cis,cis-muconate cycloisomerase: BEE12_22240.
  2-Carboxy-2,5-dihydro-5-oxofuran-2-acetate <=> 2-Oxo-2,3-dihydrofuran-5-acetate. 2-Carboxy-2,5-dihydro-5-oxofuran-2-acetate <=> 2-Oxo-2,3-dihydrofuran-5-acetate + CO2 (R03470, EC 4.1.1.44). Catalysed by 4-carboxymuconolactone decarboxylase: BEE12_21395; 3-oxoadipate enol-lactonase / 4-carboxymuconolactone decarboxylase: BEE12_22245.
  Geraniol <=> Geranial. Geraniol + NADP+ <=> Geranial + NADPH + H+ (R03581, EC 1.1.1.183). Catalysed by alcohol/geraniol dehydrogenase (NADP+): BEE12_23075.
  7-Methyl-3-oxo-6-octenoyl-CoA <=> 5-Methylhex-4-enoyl-CoA + Acetyl-CoA. 7-Methyl-3-oxo-6-octenoyl-CoA + CoA <=> 5-Methylhex-4-enoyl-CoA + Acetyl-CoA (R08091, EC 2.3.1.16). Catalysed by acetyl-CoA acyltransferase: BEE12_01360, fadA.
  (2E)-5-Methylhexa-2,4-dienoyl-CoA <=> 3-Hydroxy-5-methylhex-4-enoyl-CoA. (2E)-5-Methylhexa-2,4-dienoyl-CoA + H2O <=> 3-Hydroxy-5-methylhex-4-enoyl-CoA (R08093, EC 4.2.1.17). Catalysed by 3-hydroxyacyl-CoA dehydrogenase / enoyl-CoA hydratase / 3-hydroxybutyryl-CoA epimerase: BEE12_01355; 3-hydroxyacyl-CoA dehydrogenase / enoyl-CoA hydratase / 3-hydroxybutyryl-CoA epimerase / enoyl-CoA isomerase: BEE12_07725.
  3-Hydroxy-5-methylhex-4-enoyl-CoA <=> 5-Methyl-3-oxo-4-hexenoyl-CoA. 3-Hydroxy-5-methylhex-4-enoyl-CoA + NAD+ <=> 5-Methyl-3-oxo-4-hexenoyl-CoA + NADH + H+ (R08094, EC 1.1.1.35). Catalysed by 3-hydroxyacyl-CoA dehydrogenase / enoyl-CoA hydratase / 3-hydroxybutyryl-CoA epimerase: BEE12_01355; 3-hydroxyacyl-CoA dehydrogenase / enoyl-CoA hydratase / 3-hydroxybutyryl-CoA epimerase / enoyl-CoA isomerase: BEE12_07725.
  5-Methyl-3-oxo-4-hexenoyl-CoA <=> 3-Methylcrotonyl-CoA. 5-Methyl-3-oxo-4-hexenoyl-CoA + CoA <=> 3-Methylcrotonyl-CoA + Acetyl-CoA (R08095, EC 2.3.1.16). Catalysed by acetyl-CoA acyltransferase: BEE12_01360, fadA.
  O-Phospho-L-serine <=> 3-Phosphonooxypyruvate. O-Phospho-L-serine + 2-Oxoglutarate <=> 3-Phosphonooxypyruvate + L-Glutamate (R04173, EC 2.6.1.52). Catalysed by phosphoserine aminotransferase: BEE12_13445.
  2,3,4,5-Tetrahydrodipicolinate <=> (2S,4S)-4-Hydroxy-2,3,4,5-tetrahydrodipicolinate. 2,3,4,5-Tetrahydrodipicolinate + NAD+ + H2O <=> (2S,4S)-4-Hydroxy-2,3,4,5-tetrahydrodipicolinate + NADH + H+ (R04198, EC 1.17.1.8). Catalysed by 4-hydroxy-tetrahydrodipicolinate reductase: BEE12_10145.
  2,3,4,5-Tetrahydrodipicolinate <=> (2S,4S)-4-Hydroxy-2,3,4,5-tetrahydrodipicolinate. 2,3,4,5-Tetrahydrodipicolinate + NADP+ + H2O <=> (2S,4S)-4-Hydroxy-2,3,4,5-tetrahydrodipicolinate + NADPH + H+ (R04199, EC 1.17.1.8). Catalysed by 4-hydroxy-tetrahydrodipicolinate reductase: BEE12_10145.
  Protoanemonin <=> cis-Acetylacrylate. Protoanemonin + H2O <=> cis-Acetylacrylate (R05510, EC 3.1.1.45). Catalysed by carboxymethylenebutenolidase: BEE12_07645.
  2,3,4,5-Tetrahydrodipicolinate <=> N-Succinyl-2-L-amino-6-oxoheptanedioate. Succinyl-CoA + 2,3,4,5-Tetrahydrodipicolinate + H2O <=> CoA + N-Succinyl-2-L-amino-6-oxoheptanedioate (R04365, EC 2.3.1.117). Catalysed by 2,3,4,5-tetrahydropyridine-2,6-dicarboxylate N-succinyltransferase: BEE12_10680.
  N-Succinyl-LL-2,6-diaminoheptanedioate <=> N-Succinyl-2-L-amino-6-oxoheptanedioate. N-Succinyl-LL-2,6-diaminoheptanedioate + 2-Oxoglutarate <=> N-Succinyl-2-L-amino-6-oxoheptanedioate + L-Glutamate (R04475, EC 2.6.1.17). Catalysed by acetylornithine/N-succinyldiaminopimelate aminotransferase: BEE12_05085.
  cis-4-Carboxymethylenebut-2-en-4-olide <=> 2-Maleylacetate. cis-4-Carboxymethylenebut-2-en-4-olide + H2O <=> 2-Maleylacetate (R03893, EC 3.1.1.45). Catalysed by carboxymethylenebutenolidase: BEE12_07645.
  Chloroacetaldehyde <=> Chloroacetic acid. Chloroacetaldehyde + NAD+ + H2O <=> Chloroacetic acid + NADH + H+ (R05286, EC 1.2.1.3). Catalysed by aldehyde dehydrogenase (NAD+): BEE12_00085.
  Chloroacetic acid <=> Glycolate. Chloroacetic acid + H2O <=> Glycolate + Hydrochloric acid (R05287, EC 3.8.1.2). Catalysed by 2-haloacid dehalogenase: BEE12_00080, BEE12_23640.
  trans-3-Chloro-2-propene-1-ol <=> trans-3-Chloroallyl aldehyde. trans-3-Chloro-2-propene-1-ol + NAD+ <=> trans-3-Chloroallyl aldehyde + NADH + H+ (R05233, EC 1.1.1.1). Catalysed by S-(hydroxymethyl)glutathione dehydrogenase / alcohol dehydrogenase: BEE12_00755; acetaldehyde dehydrogenase / alcohol dehydrogenase: BEE12_17585; alcohol dehydrogenase, propanol-preferring: BEE12_18030.
  trans-3-Chloroallyl aldehyde <=> trans-3-Chloroacrylic acid. trans-3-Chloroallyl aldehyde + H2O <=> trans-3-Chloroacrylic acid + 2 H+ (R05237, EC 1.2.1.3). Catalysed by aldehyde dehydrogenase (NAD+): BEE12_00085.
  cis-3-Chloro-2-propene-1-ol <=> cis-3-Chloroallyl aldehyde. cis-3-Chloro-2-propene-1-ol + NAD+ <=> cis-3-Chloroallyl aldehyde + NADH + H+ (R05234, EC 1.1.1.1). Catalysed by S-(hydroxymethyl)glutathione dehydrogenase / alcohol dehydrogenase: BEE12_00755; acetaldehyde dehydrogenase / alcohol dehydrogenase: BEE12_17585; alcohol dehydrogenase, propanol-preferring: BEE12_18030.
  cis-3-Chloroallyl aldehyde <=> cis-3-Chloroacrylic acid. cis-3-Chloroallyl aldehyde + H2O <=> cis-3-Chloroacrylic acid + 2 H+ (R05238, EC 1.2.1.3). Catalysed by aldehyde dehydrogenase (NAD+): BEE12_00085.
  Benzoylacetyl-CoA <=> Benzoyl-CoA. Benzoylacetyl-CoA + CoA <=> Benzoyl-CoA + Acetyl-CoA (R05506, EC 2.3.1.16). Catalysed by acetyl-CoA acyltransferase: BEE12_01360, fadA.
  cis-2-Chloro-4-carboxymethylenebut-2-en-1,4-olide <=> 2-Chloromaleylacetate. cis-2-Chloro-4-carboxymethylenebut-2-en-1,4-olide + H2O <=> 2-Chloromaleylacetate (R05511, EC 3.1.1.45). Catalysed by carboxymethylenebutenolidase: BEE12_07645.
  trans-4-Carboxymethylenebut-2-en-4-olide <=> 2-Maleylacetate. trans-4-Carboxymethylenebut-2-en-4-olide + H2O <=> 2-Maleylacetate (R06838, EC 3.1.1.45). Catalysed by carboxymethylenebutenolidase: BEE12_07645.
  Urea-1-carboxylate <=> CO2. Urea-1-carboxylate + H2O <=> 2 CO2 + 2 Ammonia (R00005, EC 3.5.1.54). Catalysed by allophanate hydrolase: BEE12_10010.
  Biuret <=> Urea-1-carboxylate. Biuret + H2O <=> Urea-1-carboxylate + Ammonia (R05563, EC 3.5.1.84). Catalysed by biuret amidohydrolase: BEE12_19275.
  D-Mannonate <=> 2-Dehydro-3-deoxy-D-gluconate. D-Mannonate <=> 2-Dehydro-3-deoxy-D-gluconate + H2O (R05606, EC 4.2.1.8). Catalysed by mannonate dehydratase: BEE12_05610; mannonate dehydratase: BEE12_00620.
  N-Cyclohexylformamide <=> Cyclohexyl isocyanide. N-Cyclohexylformamide <=> Cyclohexyl isocyanide + H2O (R05771, EC 4.2.1.103). Catalysed by cyclohexyl-isocyanide hydratase: BEE12_21550.
  2,5-Dichloro-carboxymethylenebut-2-en-4-olide <=> 2,5-Dichloro-4-oxohex-2-enedioate. 2,5-Dichloro-carboxymethylenebut-2-en-4-olide + H2O <=> 2,5-Dichloro-4-oxohex-2-enedioate (R06835, EC 3.1.1.45). Catalysed by carboxymethylenebutenolidase: BEE12_07645.
  1-Hydroxymethylnaphthalene <=> 1-Naphthaldehyde. 1-Hydroxymethylnaphthalene + NAD+ <=> 1-Naphthaldehyde + NADH + H+ (R06917, EC 1.1.1.1). Catalysed by S-(hydroxymethyl)glutathione dehydrogenase / alcohol dehydrogenase: BEE12_00755; acetaldehyde dehydrogenase / alcohol dehydrogenase: BEE12_17585; alcohol dehydrogenase, propanol-preferring: BEE12_18030.
  (2-Naphthyl)methanol <=> 2-Naphthaldehyde. (2-Naphthyl)methanol + NAD+ <=> 2-Naphthaldehyde + NADH + H+ (R06927, EC 1.1.1.1). Catalysed by S-(hydroxymethyl)glutathione dehydrogenase / alcohol dehydrogenase: BEE12_00755; acetaldehyde dehydrogenase / alcohol dehydrogenase: BEE12_17585; alcohol dehydrogenase, propanol-preferring: BEE12_18030.
  Trinitrotoluene <=> 4-Hydroxylamino-2,6-dinitrotoluene. Trinitrotoluene + 2 NADPH + 2 H+ <=> 4-Hydroxylamino-2,6-dinitrotoluene + 2 NADP+ + H2O (R08014, EC 1.-.-.-). Catalysed by nitroreductase: BEE12_13250; N-ethylmaleimide reductase: BEE12_15550, BEE12_19395, BEE12_19480, BEE12_19595.
  Trinitrotoluene <=> 4-Hydroxylamino-2,6-dinitrotoluene. Trinitrotoluene + 2 NADH + 2 H+ <=> 4-Hydroxylamino-2,6-dinitrotoluene + 2 NAD+ + H2O (R08017, EC 1.-.-.-). Catalysed by nitroreductase: BEE12_13250; N-ethylmaleimide reductase: BEE12_15550, BEE12_19395, BEE12_19480, BEE12_19595.
  Trinitrotoluene <=> 2-Hydroxylamino-4,6-dinitrotoluene. Trinitrotoluene + 2 NADH + 2 H+ <=> 2-Hydroxylamino-4,6-dinitrotoluene + 2 NAD+ + H2O (R08042, EC 1.-.-.-). Catalysed by nitroreductase: BEE12_13250; N-ethylmaleimide reductase: BEE12_15550, BEE12_19395, BEE12_19480, BEE12_19595.
  Nerol <=> cis-Citral. Nerol + NADP+ <=> cis-Citral + NADPH + H+ (R08083, EC 1.1.1.183). Catalysed by alcohol/geraniol dehydrogenase (NADP+): BEE12_23075.
  5-Fluoromuconolactone <=> 2-Maleylacetate. 5-Fluoromuconolactone + H2O <=> 2-Maleylacetate + Hydrofluoric acid (R08120, EC 3.1.1.45). Catalysed by carboxymethylenebutenolidase: BEE12_07645.
  4-Fluoromuconolactone <=> 2-Maleylacetate. 4-Fluoromuconolactone + H2O <=> 2-Maleylacetate + Hydrofluoric acid (R08121, EC 3.1.1.45). Catalysed by carboxymethylenebutenolidase: BEE12_07645.
  2,3,5-Trichlorodienelactone <=> 2,3,5-Trichloromaleylacetate. 2,3,5-Trichlorodienelactone + H2O <=> 2,3,5-Trichloromaleylacetate (R09136, EC 3.1.1.45). Catalysed by carboxymethylenebutenolidase: BEE12_07645.
  3-Chloro-2-methyldienelactone <=> 3-Chloro-2-methylmaleylacetate. 3-Chloro-2-methyldienelactone + H2O <=> 3-Chloro-2-methylmaleylacetate (R09220, EC 3.1.1.45). Catalysed by carboxymethylenebutenolidase: BEE12_07645.
  2-Chloro-5-methyl-cis-dienelactone <=> 2-Chloro-5-methylmaleylacetate. 2-Chloro-5-methyl-cis-dienelactone + H2O <=> 2-Chloro-5-methylmaleylacetate (R09222, EC 3.1.1.45). Catalysed by carboxymethylenebutenolidase: BEE12_07645.
  Ethanol <=> Acetaldehyde. Ethanol + Ubiquinone <=> Acetaldehyde + Ubiquinol (R09479, EC 1.1.5.5). Catalysed by alcohol dehydrogenase (quinone), cytochrome c subunit: BEE12_08340.
  1D-chiro-Inositol <=> 1-Keto-D-chiro-inositol. 1D-chiro-Inositol + NAD+ <=> 1-Keto-D-chiro-inositol + NADH + H+ (R09951, EC 1.1.1.369). Catalysed by myo-inositol 2-dehydrogenase / D-chiro-inositol 1-dehydrogenase: BEE12_05560, BEE12_20035, BEE12_20825, BEE12_23580.
  1-Keto-D-chiro-inositol <=> 2,4,6/3,5-Pentahydroxycyclohexanone (R09952, EC 5.3.99.11). Catalysed by 2-keto-myo-inositol isomerase: BEE12_05590, BEE12_20040.
  Methanesulfonic acid <=> Sulfite. Methanesulfonic acid + Reduced FMN + Oxygen <=> FMN + Sulfite + H2O + Formaldehyde (R10206, EC 1.14.14.34, 1.14.14.5). Catalysed by FMN reductase: BEE12_13590; alkanesulfonate monooxygenase: BEE12_13580, BEE12_22950.
  Oxamate <=> Ammonia + Oxalate. Oxamate + H2O <=> Oxalate + Ammonia (R11617, EC 3.5.1.126). Catalysed by oxamate amidohydrolase: BEE12_10955.
  3,24-Dioxocholest-4-en-26-oyl-CoA <=> 3-Oxochol-4-en-24-oyl-CoA. 3,24-Dioxocholest-4-en-26-oyl-CoA + CoA <=> 3-Oxochol-4-en-24-oyl-CoA + Propanoyl-CoA (R13467, EC 2.3.1.16). Catalysed by acetyl-CoA acyltransferase: BEE12_01360, fadA.
  3,22-Dioxochol-4-en-24-oyl-CoA <=> 3-Oxopregnene-20-carboxyl-CoA. 3,22-Dioxochol-4-en-24-oyl-CoA + CoA <=> 3-Oxopregnene-20-carboxyl-CoA + Acetyl-CoA (R13471, EC 2.3.1.16). Catalysed by acetyl-CoA acyltransferase: BEE12_01360, fadA.
  3-[(3aS,4S,5R,7aS)-5-Hydroxy-7a-methyl-1-oxooctahydro-1H-inden-4-yl]-3-oxopropanoyl-CoA <=> (3aS,4S,5R,7aS)-5-Hydroxy-7a-methyl-1-oxooctahydro-1H-indene-4-carboxyl-CoA + Acetyl-CoA. 3-[(3aS,4S,5R,7aS)-5-Hydroxy-7a-methyl-1-oxooctahydro-1H-inden-4-yl]-3-oxopropanoyl-CoA + CoA <=> (3aS,4S,5R,7aS)-5-Hydroxy-7a-methyl-1-oxooctahydro-1H-indene-4-carboxyl-CoA + Acetyl-CoA (R13479, EC 2.3.1.16). Catalysed by acetyl-CoA acyltransferase: BEE12_01360, fadA.
  9-Carboxy-6-methyl-3,7-dioxononanoyl-CoA <=> 7-Carboxy-4-methyl-5-oxoheptanoyl-CoA. 9-Carboxy-6-methyl-3,7-dioxononanoyl-CoA + CoA <=> 7-Carboxy-4-methyl-5-oxoheptanoyl-CoA + Acetyl-CoA (R13483, EC 2.3.1.16). Catalysed by acetyl-CoA acyltransferase: BEE12_01360, fadA.
  Guanidine <=> Carboxyguanidine. ATP + Guanidine + HCO3- <=> ADP + Orthophosphate + Carboxyguanidine (R13626, EC 6.3.4.26). Catalysed by urea/guanidine carboxylase: BEE12_10005, BEE12_20320.

## Other genes on the map
  BEE12_15310: 5-dehydro-4-deoxy-D-glucuronate isomerase [K01815; EC 5.3.1.17]
  BEE12_21175: dimethyl sulfone monooxygenase SfnG [K17228; EC 1.14.14.35]
  BEE12_16515: cupin [K26933; EC 4.2.99.25]

## Modules complete in this genome
  Pentose phosphate pathway, oxidative phase, glucose-6P => ribulose-5P (M00006)
  Assimilatory sulfate reduction, sulfate => H2S (M00176)
  Assimilatory nitrate reduction, nitrate => ammonia (M00531)
  Dissimilatory nitrate reduction, nitrate => ammonia (M00530)
  Galacturonate degradation, bacteria, galacturonate => pyruvate + glyceraldehyde-3P (M00631)
  Phosphate acetyltransferase-acetate kinase pathway, acetyl-CoA => acetate (M00579)
  CAM (Crassulacean acid metabolism), dark (M00168)
